One subsystem of Lactobacillus delbrueckii subsp. bulgaricus ATCC 11842 (Tjmoutinho/Lactobacillus), a genome-scale metabolic model of Lactobacillus delbrueckii subsp. bulgaricus ATCC 11842 = JCM 1002: 5 reactions and 5 genes.
The model file names no subsystems; reactions are grouped by the subsystem or pathway that their identifiers have in BiGG, VMH, KEGG or MetaCyc, so a group may be only a fragment of its pathway.

- Xylose <-> D-Lyxulose in the cytosol. D-xylose aldose-ketose-isomerase (EC 5.3.1.5), encoded by 390333_._7_._peg_._639.
- UTP + Glucose-1-phosphate <-> PPi + UDP-glucose in the cytosol. UTP:alpha-D-glucose-1-phosphate uridylyltransferase (EC 2.7.7.9), encoded by 390333_._7_._peg_._507.
- NADP + L-Lyxitol <-> NADPH + H+ + L-Arabinose in the cytosol. L-Arabitol:NADP+ 1-oxidoreductase (EC 1.1.1.21), encoded by 390333_._7_._peg_._81.
- L-Arabinose <-> L-Ribulose in the cytosol. L-Arabinose aldose-ketose-isomerase (EC 5.3.1.4), encoded by 390333_._7_._peg_._51.
- L-Xylulose 1-phosphate <-> Glycerone-phosphate + Glycolaldehyde in the cytosol. L-xylulose 1-phosphate glycolaldehyde-lyase (glycerone-phosphate-forming) (EC 4.1.2.19), encoded by 390333_._7_._peg_._484.

Genes: 390333_._7_._peg_._51, 390333_._7_._peg_._639, 390333_._7_._peg_._507, 390333_._7_._peg_._81, 390333_._7_._peg_._484

Subsystem: Pentose and glucuronate interconversions